# De Novo Triacylglycerol Biosynthesis TG(i-24:0/i-15:0/i-13:0) (SMP0149913)

Organism: Mus musculus
Category: Metabolite Pathway / Metabolic

## Reactions among these elements
1. Dihydroxyacetone phosphate + NADH => Glycerol 3-phosphate + NAD; catalysed by Glycerol-3-phosphate dehydrogenase [NAD(+)], cytoplasmic (Gpd1)
2. Isotetracosanoyl-CoA + Glycerol 3-phosphate => Coenzyme A + LysoPA(i-24:0/0:0); catalysed by Glycerol-3-phosphate acyltransferase (Gpam)
3. LysoPA(i-24:0/0:0) + Isopentadecanoyl-CoA => Coenzyme A + PA(i-24:0/i-15:0); catalysed by 1-Acyl-sn-glycerol-3-phosphate acyltransferase (Agpat2)
4. PA(i-24:0/i-15:0) + Water => DG(i-24:0/i-15:0/0:0) + Phosphate; catalysed by Phosphatidate phosphatase (Lpin1)
5. DG(i-24:0/i-15:0/0:0) + Isotridecanoyl-CoA => TG(i-24:0/i-15:0/i-13:0) + Coenzyme A; catalysed by Diacylglycerol O-acyltransferase

## Proteins
Glycerol-3-phosphate dehydrogenase [NAD(+)], cytoplasmic (Gpd1, P13707)

## Metabolites
Coenzyme A; DG(i-24:0/i-15:0/0:0); Dihydroxyacetone phosphate; Glycerol 3-phosphate; Hydrogen Ion; Isopentadecanoyl-CoA; Isotetracosanoyl-CoA; Isotridecanoyl-CoA; LysoPA(i-24:0/0:0); NAD; NADH; PA(i-24:0/i-15:0); Phosphate; TG(i-24:0/i-15:0/i-13:0); Water

## Description
A triglyceride (TG, triacylglycerol, TAG, or triacylglyceride) is an ester derived from glycerol and three fatty acids. Triglycerides are the main constituents of body fat in humans and other animals, as well as vegetable fat. They are also present in the blood to enable the bidirectional transference of adipose fat and blood glucose from the liver, and are a major component of human skin oils. (Wikipedia) De novo biosynthesis of triglycerides is also known as the phosphatidic acid pathway, and it is mainly associated with the liver and adipose tissue. All membrane-localized enzymes are coloured dark green in the image. First, dihydroxyacetone phosphate (or glycerone phosphate) from glycolysis is used by the cytosolic enzyme glycerol-3-phosphate dehydrogenase [NAD(+)] to synthesize sn-glycerol 3-phosphate. Second, the mitochondrial outer membrane enzyme glycerol-3-phosphate acyltransferase esterifies an acyl-group to the sn-1 position of sn-glycerol 3-phosphate to form 1-acyl-sn-glycerol 3-phosphate (lysophosphatidic acid or LPA). The next three steps are localized to the endoplasmic reticulum membrane. The enzyme 1-acyl-sn-glycerol-3-phosphate acyltransferase converts LPA into phosphatidic acid (1,2-diacyl-sn-glycerol 3-phosphate) by esterifying an acyl-group to the sn-2 position of the glycerol backbone. Next, magnesium-dependent phosphatidate phosphatase catalyzes the conversion of phosphatidic acid into diacylglycerol. Last, the enzyme diacylglycerol O-acyltransferase synthesizes triacylglycerol from diacylglycerol and a fatty acyl-CoA.

## References
PMID 3027100, PMID 3755721, PMID 3015943, PMID 1721057, PMID 16682971, PMID 16141072, PMID 9299423, PMID 14656967, PMID 15367102, PMID 11792863, PMID 11138012, PMID 9789033